Galactose metabolism in Brevibacillus brevis NBRC 100599
Subsystem of AGORA2 Brevibacillus brevis NBRC 100599, a genome-scale metabolic model of Brevibacillus brevis NBRC 100599, version 2.01. It holds 5 reactions and 7 genes.

1. 2-dehydro-3-deoxy-6-phosphogalactonate aldolase (DDPGALA), EC 4.1.2.21
   2-Dehydro-3-deoxy-D-galactonate 6-phosphate <=> Glyceraldehyde 3-phosphate + Pyruvate  (cytosol)
   Genes: g.1051.peg.880

2. Tagatose-bisphosphate aldolase (TGBPA), EC 4.1.2.40
   D-Tagatose 1,6-biphosphate <=> Dihydroxyacetone phosphate + Glyceraldehyde 3-phosphate  (cytosol)
   Genes: g.1051.peg.5334

3. Galactose-1-Phosphate Uridylyltransferase (GALT), EC 2.7.7.10, 2.7.7.64
   D-galactopyranose 1-phosphate + H+ + UTP <=> Diphosphate + UDP-D-galactose(2-)  (cytosol)
   Genes: g.1051.peg.1389

4. UDPglucose 4-Epimerase (UDPG4E), EC 5.1.3.2
   UDPglucose <=> UDP-D-galactose(2-)  (cytosol)
   Genes: g.1051.peg.51 or g.1051.peg.5243 or g.1051.peg.4219 or g.1051.peg.628

5. UTP-glucose-1-phosphate uridylyltransferase (irreversible) (GALUi), EC 2.7.7.64, 2.7.7.9
   D-Glucose 1-phosphate + H+ + UTP => Diphosphate + UDPglucose  (cytosol)

Genes: g.1051.peg.880, g.1051.peg.1389, g.1051.peg.5334, g.1051.peg.51, g.1051.peg.5243, g.1051.peg.4219, g.1051.peg.628